Gut microbiome atlas model msp_0207: Ascorbate and aldarate metabolism
Organism: [Roseburia] sp. CAG:380 (metagenomic species pangenome msp_0207)
4 reactions.
The model file names no subsystems; reactions are grouped by the subsystem or pathway that their identifiers have in BiGG, VMH, KEGG or MetaCyc, so a group may be only a fragment of its pathway.

1. L-Arabinono-1,4-lactone lactonohydrolase, EC 3.1.1.15
   H2O + L-Arabinono-1,4-lactone -> H+ + L-Arabinonate  (cytosol)

2. L-Gulono-1,4-lactone lactonohydrolase, EC 3.1.1.17, 3.1.1.25
   H2O + L-Gulonolactone -> H+ + Gulonate  (cytosol)

3. L-Dehydroascorbate lactonohydrolase, EC 3.1.1.17
   H2O + Dehydroascorbate -> H+ + 2,3-Dioxo-L-gulonate  (cytosol)

4. rxn07489, EC 3.1.3.-
   H2O + L-Galactose 1-phosphate -> Phosphate + H+ + L-Galactose  (cytosol)